One subsystem of AGORA2 Lachnoclostridium nov ERR1022392, a genome-scale metabolic model of Lachnoclostridium nov ERR1022392, version 2.01: 5 reactions and 7 genes.
Reactions are grouped by the subsystem they have in other AGORA2 strains.

1. lacaldehyde reductase (S-propane-1,2-diol forming), EC 1.1.1.77
   H+ + (S)-lactaldehyde + NADH <-> (S)-propane-1,2-diol + NAD+  (cytoplasm)
   Genes: ERR1022392.contigs.RAST.CDS.690

2. Phosphoglycolate Phosphatase, EC 3.1.3.18
   2-phosphonatoglycolate(3-) + H2O -> glycolate + phosphate  (cytoplasm)
   Genes: ERR1022392.contigs.RAST.CDS.4584 or ERR1022392.contigs.RAST.CDS.2023

3. L(+)-tartrate dehydratase, EC 4.2.1.32
   L-tartrate -> H2O + Oxaloacetate  (cytoplasm)
   Genes: ERR1022392.contigs.RAST.CDS.2745 or ERR1022392.contigs.RAST.CDS.2746

4. tartronate semialdehyde reductase irreversible
   2-Hydroxy-3-oxopropanoate + H+ + NADH -> D-glycerate + NAD+  (cytoplasm)
   Genes: ERR1022392.contigs.RAST.CDS.4540 or ERR1022392.contigs.RAST.CDS.1410

5. tartronate semialdehyde reductase, NADP, EC 1.1.1.60
   2-Hydroxy-3-oxopropanoate + H+ + NADPH <-> D-glycerate + NADP+  (cytoplasm)
   Genes: ERR1022392.contigs.RAST.CDS.1410 or ERR1022392.contigs.RAST.CDS.4540

Genes: ERR1022392.contigs.RAST.CDS.690, ERR1022392.contigs.RAST.CDS.4584, ERR1022392.contigs.RAST.CDS.2023, ERR1022392.contigs.RAST.CDS.2745, ERR1022392.contigs.RAST.CDS.2746, ERR1022392.contigs.RAST.CDS.4540, ERR1022392.contigs.RAST.CDS.1410

Subsystem: Glyoxylate and dicarboxylate metabolism